Terpenoid backbone biosynthesis in Yersinia enterocolitica serotype O:8 / biotype 1B (strain 8081)
Subsystem of Path2Models BMID000000141008, a genome-scale metabolic model of Yersinia enterocolitica serotype O:8 / biotype 1B (strain 8081). It holds 14 reactions and 10 genes.
The model assigns no subsystems; reactions are grouped by the KEGG pathway of their KEGG reaction, so a group may be only a fragment of its pathway. Arrows are two-way because the pipeline did not curate directions.

- H(+) + pyruvate + D-glyceraldehyde 3-phosphate ⇌ CO(2) + 1-deoxy-D-xylulose 5-phosphate(2-) in the intracellular. 1-Deoxy-D-xylulose-5-phosphate pyruvate-lyase (carboxylating) (EC 2.2.1.7), encoded by YE3155.
- H(+) + NADPH + 1-deoxy-D-xylulose 5-phosphate(2-) ⇌ 2-C-methyl-D-erythritol 4-phosphate(2-) + NADP(+) in the intracellular. 1-Deoxy-D-xylulose-5-phosphate isomeroreductase (EC 1.1.1.267), encoded by YE3280.
- H(+) + diphosphate(3-) + 4-CDP-2-C-methyl-D-erythritol(2-) ⇌ H(+) + 2-C-methyl-D-erythritol 4-phosphate(2-) + CTP(3-) in the intracellular. CTP: 2-C-Methyl-D-erythritol 4-phosphate cytidylyltransferase (EC 2.7.7.60), encoded by YE0769.
- Dimethylallyl diphosphate + H2O + NADP(+) ⇌ H(+) + NADPH + 1-hydroxy-2-methyl-2-(E)-butenyl 4-diphosphate in the intracellular. dimethyallyl diphosphate:NADP+ oxidoreductase (EC 1.17.1.2), encoded by YE0619.
- H(+) + 2-C-methyl-D-erythritol 2,4-cyclic diphosphate(2-) + 2 reduced ferredoxin ⇌ 2 oxidized ferredoxin + H2O + 1-hydroxy-2-methyl-2-(E)-butenyl 4-diphosphate in the intracellular. (E)-4-hydroxy-3-methylbut-2-en-1-yl-diphosphate:oxidized ferredoxin oxidoreductase (hydrating) (EC 1.17.7.1), encoded by YE1073.
- Dimethylallyl diphosphate + H2O + NAD(+) ⇌ H(+) + NADH(2-) + 1-hydroxy-2-methyl-2-(E)-butenyl 4-diphosphate in the intracellular. R08210 (EC 1.17.1.2), encoded by YE0619.
- H2O + NADP(+) + Isopentenyl diphosphate ⇌ H(+) + NADPH + 1-hydroxy-2-methyl-2-(E)-butenyl 4-diphosphate in the intracellular. isopentenyl-diphosphate:NAD(P)+ oxidoreductase (EC 1.17.1.2), encoded by YE0619.
- H2O + NAD(+) + Isopentenyl diphosphate ⇌ H(+) + NADH(2-) + 1-hydroxy-2-methyl-2-(E)-butenyl 4-diphosphate in the intracellular. isopentenyl-diphosphate:NAD+ oxidoreductase (EC 1.17.1.2), encoded by YE0619.
- H(+) + 4-CDP-2-C-methyl-D-erythritol 2-phosphate + ADP ⇌ 4-CDP-2-C-methyl-D-erythritol(2-) + ATP in the intracellular. ATP:4-(Cytidine 5'-diphospho)-2-C-methyl-D-erythritol 2-phosphotransferase (EC 2.7.1.148), encoded by YE2434.
- 4-CDP-2-C-methyl-D-erythritol 2-phosphate ⇌ 2-C-methyl-D-erythritol 2,4-cyclic diphosphate(2-) + CMP in the intracellular. 2-Phospho-4-(cytidine 5'-diphospho)-2-C-methyl-D-erythritol CMP-lyase (cyclizing) (EC 4.6.1.12), encoded by YE0770.
- Dimethylallyl diphosphate + Isopentenyl diphosphate ⇌ Geranyl diphosphate + diphosphate(3-) in the intracellular. GPPSYN-RXN (EC 2.5.1.1, 2.5.1.10, 2.5.1.29), encoded by YE3154.
- Geranyl diphosphate + Isopentenyl diphosphate ⇌ diphosphate(3-) + Farnesyl diphosphate in the intracellular. Geranyl-diphosphate:isopentenyl-diphosphate geranyltrans-transferase (EC 2.5.1.1, 2.5.1.10, 2.5.1.29), encoded by YE3154.
- Farnesyl diphosphate + 8 Isopentenyl diphosphate ⇌ 8 diphosphate(3-) + Undecaprenyl diphosphate in the intracellular. (2E,6E)-farnesyl-diphosphate:isopentenyl-diphosphate cistransferase (adding 8 isopentenyl units) (EC 2.5.1.31), encoded by YE3279.
- Farnesyl diphosphate + 5 Isopentenyl diphosphate ⇌ 5 diphosphate(3-) + all-trans-Octaprenyl diphosphate in the intracellular. (2E,6E)-farnesyl-diphosphate:isopentenyl-diphosphate farnesyltranstransferase (adding 5 isopentenyl units) (EC 2.5.1.90), encoded by YE0417.

Genes: YE3155, YE3280, YE0769, YE2434, YE0770, YE1073, YE0619, YE3154, YE3279, YE0417